One subsystem of Gut microbiome atlas model msp_0379, a genome-scale metabolic model of Merdimonas faecis (metagenomic species pangenome msp_0379): 4 reactions.
The model file names no subsystems; reactions are grouped by the subsystem or pathway that their identifiers have in BiGG, VMH, KEGG or MetaCyc, so a group may be only a fragment of its pathway.

- NADH + H+ + Glycerone-phosphate -> NAD + Glycerol-3-phosphate in the cytosol. sn-Glycerol-3-phosphate:NAD+ 2-oxidoreductase (EC 1.1.1.8, 1.1.1.94, 1.1.1.261), no gene assigned.
- Glycerol-3-phosphate + CDP-diacylglycerol -> CMP + Phosphatidylglycerophosphate in the cytosol. CDPdiacylglycerol:sn-glycerol-3-phosphate 3-phosphatidyltransferase (EC 2.7.8.5), no gene assigned.
- CTP + 1,2-diacyl-sn-glycerol 3-phosphate <-> PPi + CDP-diacylglycerol in the cytosol. CTP:phosphatidate cytidyltransferase (EC 2.7.7.41), no gene assigned.
- 2 Phosphatidylglycerol <-> Glycerol + Cardiolipin in the cytosol. cardiolipin synthase (EC 2.7.8.-), no gene assigned.

Subsystem: Glycerophospholipid metabolism